One subsystem of Pseudomonas_aeruginosa_F5677_SEED_model (liaochen1988/Source_code_for_Pseudomonas_Metabolomics_Paper), a genome-scale metabolic model of Pseudomonas aeruginosa: 6 reactions and 5 genes.
The model file names no subsystems; reactions are grouped by the subsystem or pathway that their identifiers have in BiGG, VMH, KEGG or MetaCyc, so a group may be only a fragment of its pathway.

reaction | equation | compartment | EC | gene rule | PMID
ATP:4-amino-5-hydroxymethyl-2-methylpyrimidine 5-phosphotransferase | ATP + Toxopyrimidine <=> ADP + H+ + 4-Amino-5-phosphomethyl-2-methylpyrimidine | cytosol_0 | 2.7.1.49 | fig|287.6612.peg.1026 | -
ATP:4-amino-2-methyl-5-phosphomethylpyrimidine phosphotransferase | ATP + H+ + 4-Amino-5-phosphomethyl-2-methylpyrimidine <=> ADP + 4-Amino-2-methyl-5-diphosphomethylpyrimidine | cytosol_0 | 2.7.4.7 | fig|287.6612.peg.1026 | -
2 methyl 4 amino 5 hydroxymethylpyrimidine diphosphate 4 methyl 5 2 phosphoethyl thiazole 2 methyl 4 aminopyridine 5 methenyltransferase | 4-Methyl-5--2-phosphoethyl-thiazole + 4-Amino-2-methyl-5-diphosphomethylpyrimidine <=> PPi + Thiamine phosphate | cytosol_0 | 2.5.1.3 | fig|287.6612.peg.1025 | -
ATP:thiamin-phosphate phosphotransferase | ATP + H+ + Thiamine phosphate <=> ADP + TPP | cytosol_0 | 2.7.4.16 | fig|287.6612.peg.948 | -
glycine oxidase | Glycine => 3 H+ + Iminoglycine | cytosol_0 | 1.4.3.19 | fig|287.6612.peg.5193 | -
1-Deoxy-D-xylulose-5-phosphate pyruvate-lyase (carboxylating) | Pyruvate + H+ + Glyceraldehyde3-phosphate => CO2 + 1-deoxy-D-xylulose5-phosphate | cytosol_0 | 2.2.1.7 | fig|287.6612.peg.955 | -

Subsystem: Thiamine metabolism